MAGs_co_12129 (ParkinsonLab/ChickenGIT_modeling): xanthine and xanthosine salvage
Organism: an organism or community that the file does not name
11 reactions and 2 genes.

reaction | equation | compartment | EC | gene rule | PMID
rxn01138_c0: Adenosine:phosphate alpha-D-ribosyltransferase | Phosphate + Adenosine ⇌ Ribose 1-phosphate + Adenine | cytosol | 2.4.2.1 | MAGs_co_12129_fna19_21689_21000 | -
rxn01859_c0: Deoxyadenosine:orthophosphate ribosyltransferase | Phosphate + Deoxyadenosine ⇌ Adenine + deoxyribose-1-phosphate | cytosol | 2.4.2.1 | MAGs_co_12129_fna19_21689_21000 | -
rxn01446_c0: Deoxyguanosine:orthophosphate ribosyltransferase | Phosphate + Deoxyguanosine ⇌ deoxyribose-1-phosphate + Guanine | cytosol | 2.4.2.2, 2.4.2.4 | MAGs_co_12129_fna19_21689_21000 or MAGs_co_12129_fna1_58067_59338 | -
rxn01548_c0: guanosine:phosphate alpha-D-ribosyltransferase | Phosphate + Guanosine ⇌ Ribose 1-phosphate + Guanine | cytosol | 2.4.2.1 | MAGs_co_12129_fna19_21689_21000 | -
rxn01358_c0: inosine:phosphate alpha-D-ribosyltransferase | Phosphate + Inosine ⇌ Ribose 1-phosphate + HYXN | cytosol | 2.4.2.1 | MAGs_co_12129_fna19_21689_21000 | -
rxn01985_c0: Deoxyinosine:orthophosphate ribosyltransferase | Phosphate + Deoxyinosine ⇌ deoxyribose-1-phosphate + HYXN | cytosol | 2.4.2.2, 2.4.2.4 | MAGs_co_12129_fna19_21689_21000 or MAGs_co_12129_fna1_58067_59338 | -
rxn01799_c0: deoxyuridine:orthophosphate 2-deoxy-D-ribosyltransferase | Phosphate + Deoxyuridine ⇌ Uracil + deoxyribose-1-phosphate | cytosol | 2.4.2.2, 2.4.2.4 | MAGs_co_12129_fna19_21689_21000 or MAGs_co_12129_fna1_58067_59338 | -
rxn01684_c0: purine-nucleoside:phosphate ribosyltransferase | Phosphate + Nebularine ⇌ Ribose 1-phosphate + Purine | cytosol | 2.4.2.1 | MAGs_co_12129_fna19_21689_21000 | -
rxn01646_c0: N-Ribosylnicotinamide:orthophosphate ribosyltransferase | Phosphate + N-Ribosylnicotinamide → H+ + Ribose 1-phosphate + Nicotinamide | cytosol | 2.4.2.1 | MAGs_co_12129_fna19_21689_21000 | -
rxn01647_c0: Nicotinate D-ribonucleoside:orthophosphate ribosyltransferase | Phosphate + Nicotinate D-ribonucleoside → H+ + Ribose 1-phosphate + Niacin | cytosol | 2.4.2.1 | MAGs_co_12129_fna19_21689_21000 | -
rxn01649_c0: Xanthosine:orthophosphate ribosyltransferase | Phosphate + Xanthosine → Ribose 1-phosphate + XAN | cytosol | 2.4.2.1 | MAGs_co_12129_fna19_21689_21000 | -